AGORA2 Ruminiclostridium nov ERR2221177: Beta-alanine metabolism
Organism: Ruminiclostridium nov ERR2221177
4 reactions and 2 genes.

reaction | equation | compartment | EC | gene rule | PMID
ABUTD: Aminobutyraldehyde Dehydrogenase | 4-Aminobutanal + H2O + NAD+ -> 4-Aminobutanoate + 2 H+ + NADH | cytosol | 1.2.1.-, 1.2.1.19, 1.2.1.3 | ERR2221177.contigs.RAST.CDS.1368 | -
ABUTR: 4-Aminobutyraldehyde:nad[c]+ oxidoreductase | 4-Aminobutanal + H2O + NADP+ <-> 4-Aminobutanoate + 2 H+ + NADPH | cytosol | 1.2.1.3 | ERR2221177.contigs.RAST.CDS.1368 | -
ASP1DC: Aspartate 1-Decarboxylase | L-aspartate + H+ -> beta-alanine + CO2 | cytosol | 4.1.1.11, 4.1.1.15 | ERR2221177.contigs.RAST.CDS.2652 | -
BAMPPALDOX: Beta-Aminopropion Aldehyde:NAD+ Oxidoreductase | beta-Aminopropion aldehyde + H2O + NAD+ -> beta-alanine + 2 H+ + NADH | cytosol | - | ERR2221177.contigs.RAST.CDS.1368 | -